AGORA2 Streptococcus agalactiae GB00888, a genome-scale metabolic model of Streptococcus agalactiae GB00888: subsystems with one or two reactions

Benzoate degradation
- 2-Hydroxymuconate ⇌ 4-Oxalocrotonate in the cytosol. 4-oxalocrotonate tautomerase (EC 5.3.2.6), encoded by SAG0346_RS111215.

Zeatin biosynthesis
- ATP + Dimethylallyl diphosphate + H+ ⇌ Isopentenyladenosine-5-triphosphate + Diphosphate in the cytosol. 2-Isopentenyl-diphosphate:ATP delta2-isopentenyltransferase, encoded by SAG0346_RS111040 or folP.
- ADP + Dimethylallyl diphosphate + H+ ⇌ Isopnetenyladenosine-5-diphosphate + Diphosphate in the cytosol. 2-Isopentenyl-diphosphate:ADP delta2-isopentenyltransferase, encoded by SAG0346_RS111040 or folP.

Toluene degradation
- (Hydroxymethylphenyl)succinyl-CoA + NAD+ ⇌ Benzoylsuccinyl-CoA + H+ + NADH in the cytosol. (3S)-3-Hydroxyacyl-CoA:NAD+ oxidoreductase, encoded by SAG0346_RS113965.
- 4-Methylmuconolactone ⇌ 3-Methylmuconolactone in the cytosol. 4-Carboxymethyl-4-methylbut-2-en-1,4-olide methylmutase, encoded by WP_001182531.1.

Carbon fixation pathways in prokaryotes
- 3-hydroxypropanoyl-CoA(4-) ⇌ H2O + acryloyl-CoA(4-) in the cytosol. 3-Hydroxypropionyl-CoA hydro-lyase, encoded by WP_000667365.1.

Aminobenzoate degradation
- 4-nitrophenyl phosphate(2-) + H2O → H+ + phosphate + 4-Hydroxynitrobenzene, p-Nitrophenol in the cytosol. 4-Nitrophenyl phosphate phosphohydrolase (EC 3.1.3.1, 3.1.3.2, 3.1.3.41), encoded by QOR44_RS06790.
- Benzaldehyde cyanohydrin ⇌ Benzaldehyde + hydrogen cyanide in the cytosol. Mandelonitrile benzaldehyde-lyase, encoded by WP_000934332.1.

Plant polysaccharide degradation
- Apigenin 7-O-beta-D-glucoside + UDP-apiose ⇌ Apigenin 7-O-[beta-D-apiosyl-(1->2)-beta-D-glucoside] + H+ + UDP in the cytosol. UDP-apiose:apigenin 7-O-beta-D-glucoside 2-O-beta-D-apiofuranosyltransferase, encoded by SAG0346_RS117485.
- Digalacturonate + H2O ⇌ 2 D-Galacturonate in the cytosol. Digalacturonate hydrolase, encoded by SAG0346_RS116765.

N-glycan degradation
- CMP-N-acetyl-beta-neuraminate(2-) + alpha-N-acetylneuraminosyl-(2->3)-beta-D-galactosyl-(1->4)-beta-D-glucosylceramide(1-) ⇌ CMP + GD3 + H+ in the cytosol. CMP-N-acetylneuraminate:alpha-N-acetylneuraminyl-2,3-beta-D-galactoside alpha-2,8-N-acetylneuraminyltransferase, encoded by SAG0346_RS112140.
- alpha-N-Acetylneuraminyl-2,3-beta-D-galactosyl-R + CMP-N-acetyl-beta-neuraminate(2-) ⇌ alpha-N-Acetylneuraminyl-2,8-alpha-N-acetylneuraminyl-2,3-beta-D- galactosyl-R + CMP + H+ in the cytosol. CMP-N-acetylneuraminate:alpha-N-acetylneuraminyl-2,3-beta-D-galactoside alpha-2,8-N-acetylneuraminyltransferase, encoded by SAG0346_RS112140.

Ascorbate and aldarate metabolism
- L-ascorbate-6-phosphate + H2O → 3-keto-L-gulonate-6-phosphate + H+ in the cytosol. L-ascorbate 6-phosphate lactonase (EC 3.1.1.-), encoded by SAG0346_RS116460.
- D-Galactarate → 5-Dehydro-4-deoxy-D-glucarate + H2O in the cytosol. galactarate dehydratase (EC 4.2.1.42), encoded by SAG0346_RS113530 or WP_000134279.1 or SAG0346_RS119725.

Biotin metabolism
- Holocarboxylase (biotin covalent bound to Lys residue of apoC) + ATP + Bicarbonate → ADP + Carboxybiotin-carboxyl-carrier protein + H+ + phosphate in the cytosol. biotin-carboxyl-carrier-protein:carbon-dioxide ligase (ADP-forming), encoded by (SAG0346_RS115430 and SAG0346_RS117945 and SAG0346_RS117935 and unknown gene) or WP_001084008.1.
- S-Adenosyl-L-methionine + Dethiobiotin + Sulfur → Biotin + 5-Deoxyadenosine + H+ + L-methionine in the cytosol. Biotin synthase (EC 2.8.1.6), encoded by 1154937.3.1752.peg.

Atrazine degradation
- Biuret + H2O ⇌ Allophanate + Ammonium in the cytosol. biuret amidohydrolase, encoded by SAG0346_RS120140 or def or WP_000594939.1 or SAG0346_RS116670.
- Biuret + H2O + H+ ⇌ CO2 + Ammonium + Urea in the cytosol. Biuret amidohydrolase, encoded by WP_000594939.1 or def or SAG0346_RS116670 or SAG0346_RS120140.

C5-branched dibasic acid metabolism
- (3S)-Citryl-CoA ⇌ Acetyl-CoA + H+ + Oxaloacetate in the cytosol. (3S)-citryl-CoA oxaloacetate-lyase (acetyl-CoA-forming), encoded by WP_000134312.1 or SAG0346_RS117415.
- 2-Oxobutanoate + CO2 ⇌ H+ + Methyloxaloacetate in the cytosol. methyloxaloacetate carboxy-lyase (2-oxobutanoate-forming), encoded by WP_000348826.1 or SAG0346_RS120185.

Steroid metabolism
- 25(S)-trihydroxycoprostanoyl-CoA + NAD+ ⇌ 3a,7a-Dihydroxy-5b-24-oxocholestanoyl-CoA + H+ + NADH in the cytosol. 3alpha,7alpha,24-trihydroxy-5beta-cholestanoyl-CoA oxidoreductase (NAD), encoded by SAG0346_RS113965.

tRNA Charging
- L-Glutamyl-tRNA(Glu) + H+ + NADPH → L-Glutamate 1-semialdehyde + NADP+ + tRNA (Glu) in the cytosol. glutamyl-tRNA reductase (EC 1.2.1.70), no gene assigned.
- ATP + L-glutamate + tRNA (Glu) → AMP + L-Glutamyl-tRNA(Glu) + Diphosphate in the cytosol. Glutamyl-tRNA synthetase (EC 6.1.1.17), encoded by SAG0346_RS118150.

Sphingolipid metabolism
- H2O + sphingomyelin betaine → choline phosphate(1-) + N-acylsphingosine + H+ in the cytosol. Sphingomyelin Phosphodiesterase (EC 3.1.4.12), encoded by WP_000033928.1 or SAG0346_RS116855.

Bile acid synthesis
- 3a,7a-Dihydroxy-5b-24-oxocholestanoyl-CoA + CoA → chenodeoxycholoyl coenzyme a + Propanoyl-CoA in the cytosol. Propanoyl Coenzyme A C-Acyltransferase cytosolic, encoded by WP_000136503.1.
- NAD+ + 5beta-cholestane-3alpha,7alpha,26-triol ⇌ H+ + NADH + 3alpha,7alpha-dihydroxy-5beta-cholestan-26-al in the cytosol. Alcohol Dehydrogenase Bile Acid Biosynthesis, encoded by SAG0346_RS113125 or SAG0346_RS113120.

Biosynthesis of siderophore group nonribosomal peptides
- H2O + Isochorismate → 2,3-Dihydro-2,3-dihydroxybenzoate + Pyruvate in the cytosol. isochorismatase (EC 3.3.2.1), encoded by WP_000158740.1 or SAG0346_RS114030 or WP_000128173.1.

Lipopolysaccharide biosynthesis
- CTP + 3-Deoxy-D-manno-2-octulosonate → CMP-3-deoxy-D-manno-octulosonate + Diphosphate in the cytosol. 3-deoxy-manno-octulosonate cytidylyltransferase (EC 2.7.7.38), encoded by SAG0346_RS116720 or WP_000664683.1.
- dTDP-4-dehydro-6-deoxy-L-mannose(2-) + H+ + NADPH ⇌ dTDP-L-rhamnose + NADP+ in the cytosol. dTDP-4-dehydrorhamnose reductase, reversible (EC 1.1.1.133), encoded by SAG0346_RS119685 or SAG0346_RS119685.

Histone phosphorylation
- Protein serine ⇌ [Protein]-D-serine in the cytosol. [Protein]-L-serine epimerase, encoded by SAG0346_RS114300 or WP_000378349.1.
- ATP + Protein histidine → ADP + H+ + Protein N-pros-phosphohistidine in the cytosol. ATP:protein-L-histidine N(pi)-phosphotransferase, encoded by SAG0346_RS114670 or WP_000047534.1.

Limonene and pinene degradation
- cis-2-Methyl-5-isopropylhexa-2,5-dienal + H2O + NAD+ ⇌ cis-2-Methyl-5-isopropylhexa-2,5-dienoic acid + 2 H+ + NADH in the cytosol. cis-2-Methyl-5-isopropylhexa-2,5-dienal dehydrogenase, encoded by WP_000542442.1 or SAG0346_RS111340.
- H2O + NAD+ + trans-2-Methyl-5-isopropylhexa-2,5-dienal ⇌ 2 H+ + NADH + trans-2-Methyl-5-isopropylhexa-2,5-dienoic acid in the cytosol. trans-2-Methyl-5-isopropylhexa-2,5-dienal dehydrogenase, encoded by SAG0346_RS111340 or WP_000542442.1.

Primary amine metabolism
- H2O + N-Methyl-2-oxoglutaramate ⇌ 2-Oxoglutarate + methylammonium in the cytosol. N-Methyl-2-oxoglutaramate methylamidohydrolase, encoded by WP_000231326.1 or WP_000824615.1 or WP_000392202.1.

Citric acid cycle
- ITP(3-) + Oxaloacetate → CO2 + IDP(3-) + Phosphoenolpyruvate in the cytosol. ITP oxaloacetate carboxy lyase adding ITP phosphoenolpyruvate forming, irreversible, encoded by SAG0346_RS111280 or WP_000595815.1.

Unassigned
- H+ + Oxaloacetate → CO2 + Pyruvate in the cytosol. Oxaloacetate Decarboxylase (EC 1.1.1.38, 1.1.1.40, 4.1.1.-, 4.1.1.3), encoded by SAG0346_RS120185 or WP_000348826.1.
- ATP + D-glycerate → 3-Phospho-D-glycerate + ADP + H+ in the cytosol. ATP:(R)-Glycerate 3-Phosphotransferase Ec:2.7.1.31, encoded by SAG0346_RS0110425 or SAG0346_RS111440 or SAG0346_RS115605 or WP_000869908.1.

Cyanoamino acid metabolism
- (Z)-Phenylacetaldehyde oxime ⇌ Benzyl cyanide + H2O in the cytosol. (Z)-phenylacetaldehyde-oxime hydro-lyase, encoded by WP_000369171.1 or SAG0346_RS113910 or WP_000625941.1.

Oxidative phosphorylation
- H2O + Diphosphate → H+ + 2 phosphate in the cytosol. Inorganic Diphosphatase (EC 3.6.1.1), encoded by QOR44_RS06870 or SAG0346_RS119820.

Lipoate metabolism
- ATP + Lipoate ⇌ lipoyl-AMP(1-) + Diphosphate in the cytosol. RE1944 (EC 2.3.1.65), encoded by SAG0346_RS111320 or SAG0346_RS115180.

Selenoamino acid metabolism
- H2O + Se-Adenosylselenohomocysteine → Adenosine + Selenohomocysteine in the cytosol. Se-Adenosylselenohomocysteine Hydrolase (EC 3.3.1.1), encoded by WP_000128173.1 or SAG0346_RS114030 or WP_000158740.1.
- ATP + H+ + selenate → Adenylylselenate + Diphosphate in the cytosol. Selenate Adenylyltransferase (EC 2.7.7.4), encoded by WP_000802362.1.

ROS detoxification
- 2 H+ + 2 superoxide → Hydrogen peroxide + O2 in the cytosol. Superoxide Dismutase (EC 1.15.1.1), encoded by SAG0346_RS115630.
- Hydrogen peroxide + Reduced thioredoxin → 2 H2O + Oxidized thioredoxin in the cytosol. hydrogen peroxide reductase (thioredoxin) (EC 1.11.1.7), encoded by SAG0346_RS113780.

Taurine and hypotaurine metabolism
- H2O + Hypotaurine + NAD+ ⇌ H+ + NADH + Taurine in the cytosol. Hypotaurine:NAD+ Oxidoreductase, encoded by WP_000043884.1.
- L-arginine + Taurine ⇌ Ornithine + Taurocyamine in the cytosol. L-arginine:taurine amidinotransferase, encoded by SAG0346_RS112395 or SAG0346_RS116505 or SAG0346_RS116145 or fsa.

Others
- ATP + Dephospho-CoA + H+ ⇌ Adenine + 2-(5-triphosphoribosyl)-3-dephospho-CoA in the cytosol. triphosphoribosyl-dephospho-CoA synthase, encoded by QOR44_RS02145 or SAG0346_RS119985 or SAG0346_RS114370 or upp.
- H2O + Peptide-L-methionine + Oxidized thioredoxin ⇌ Peptide-L-methionine (R)-S-oxide + Reduced thioredoxin in the cytosol. Peptide-methionine thioredoxin-disulfide S-oxidoreductase, encoded by SAG0346_RS115075.

CoA catabolism
- N-[(R)-pantothenoyl]-L-cysteinate + ATP ⇌ N-((R)-4-Phosphopantothenoyl)-L-cysteine + ADP + H+ in the cytosol. ATP:Pantothenate 4-Phosphotransferase (EC 2.7.1.33), encoded by SAG0346_RS114985.